One subsystem of AGORA2 Escherichia coli O111 H11 str CVM9553, a genome-scale metabolic model of Escherichia coli O111 H11 str CVM9553, version 2.01: 17 reactions and 17 genes.

- D-ribulose 5-phosphate(2-) ⇌ D-Arabinose 5-phosphate in the cytosol. arabinose-5-phosphate isomerase (EC 5.3.1.13), encoded by BC10_RS00395 or BC10_RS06605. MetaNetX MNXR300.
- D-Altronate → 2-Dehydro-3-deoxy-D-gluconate + Water in the cytosol. altronate hydrolase (EC 4.2.1.7), encoded by BC10_RS23530. MetaNetX MNXR686.
- 2-Dehydro-3-deoxy-D-gluconate + ATP → 2-Dehydro-3-deoxy-D-gluconate 6-phosphate + ADP + proton in the cytosol. 2-dehydro-3-deoxygluconokinase (EC 2.7.1.178, 2.7.1.45), encoded by BC10_RS27125.
- L-arabinose ⇌ L-Ribulose in the cytosol. L-arabinose isomerase (EC 5.3.1.4), encoded by BC10_RS28010. MetaNetX MNXR5440.
- D-ribose ⇌ D-ribulose in the cytosol. D ribose aldose ketose isomerase, no gene assigned. MetaNetX MNXR71594.
- D-glucuronate ⇌ D-Fructuronate in the cytosol. glucuronate isomerase (D-glucuronate) (EC 5.3.1.12), encoded by BC10_RS23535. MetaNetX MNXR2849.
- D-Mannonate + Nicotinamide adenine dinucleotide ⇌ D-Fructuronate + proton + Nicotinamide adenine dinucleotide - reduced in the cytosol. Mannonate oxidoreductase (EC 1.1.1.57), encoded by BC10_RS03515 or BC10_RS05945. MetaNetX MNXR3421.
- D-Galacturonate ⇌ D-Tagaturonate in the cytosol. glucuronate isomerase (D-galacturonate) (EC 5.3.1.12), encoded by BC10_RS23535. MetaNetX MNXR84894.
- D-Altronate + Nicotinamide adenine dinucleotide ⇌ proton + Nicotinamide adenine dinucleotide - reduced + D-Tagaturonate in the cytosol. tagaturonate reductase (EC 1.1.1.58), encoded by BC10_RS18380. MetaNetX MNXR4977.
- 3-keto-L-gulonate-6-phosphate + proton → Carbon dioxide + L-Xylulose 5-phosphate in the cytosol. 3-keto-L-gulonate 6-phosphate decarboxylase (EC 4.1.1.85), encoded by BC10_RS11980. MetaNetX MNXR3177.
- L-Ribulose 5-phosphate ⇌ L-Xylulose 5-phosphate in the cytosol. L-ribulose-5-phosphate 3-epimerase (EC 5.1.3.22, 5.-.-.-), encoded by 1165947.3.2271_37.peg or 1165947.3.2803_38.peg. MetaNetX MNXR5347.
- D-Mannonate → 2-Dehydro-3-deoxy-D-gluconate + Water in the cytosol. D-mannonate hydrolyase (EC 4.2.1.8), encoded by BC10_RS05940. MetaNetX MNXR3617.
- L-Ribulose 5-phosphate ⇌ D-xylulose 5-phosphate(2-) in the cytosol. L-ribulose-phosphate 4-epimerase (EC 5.1.3.4), encoded by BC10_RS28005. MetaNetX MNXR4588.
- ATP + L-xylulose ⇌ ADP + proton + L-Xylulose 1-phosphate in the cytosol. Rhamnulokinase (EC 2.7.1.5), encoded by BC10_RS13615. MetaNetX MNXR73818.
- aldehydo-D-xylose ⇌ D-xylulose in the cytosol. xylose isomerase (EC 5.3.1.5), encoded by BC10_RS27275. MetaNetX MNXR93714.
- 3-dehydro-L-gulonate + Nicotinamide adenine dinucleotide phosphate ⇌ (4R,5S)-4,5,6-trihydroxy-2,3-dioxohexanoate + proton + Nicotinamide adenine dinucleotide phosphate - reduced in the cytosol. 3-Dehydro-L-gulonate:NAD+ 2-oxidoreductase (EC 1.1.1.130), encoded by BC10_RS27330. MetaNetX MNXR5409.
- (4R,5S)-4,5,6-trihydroxy-2,3-dioxohexanoate + proton + Nicotinamide adenine dinucleotide - reduced → 3-dehydro-L-gulonate + Nicotinamide adenine dinucleotide in the cytosol. 2,3 dioxo-L-gulonate reductase (EC 1.1.1.-), encoded by BC10_RS27330. MetaNetX MNXR1722.

Subsystem: Pentose and glucuronate interconversions